A KEGG organism pathway
Organism: Azoarcus sp. CIB (Prokaryotes > Bacteria > Betaproteobacteria > Azoarcus)
Derived from the reference map by orthology, which does not show that the pathway is active here.

## Reaction sequence 1
Step 1: Acetyl-[acyl-carrier protein] + Malonyl-[acyl-carrier protein] => Acetoacetyl-[acp]. Acetyl-[acyl-carrier protein] + Malonyl-[acyl-carrier protein] <=> Acetoacetyl-[acp] + CO2 + Acyl-carrier protein (R04355, EC 2.3.1.179, 2.3.1.41). Catalysed by 3-oxoacyl-[acyl-carrier-protein] synthase I: AzCIB_1910; 3-oxoacyl-[acyl-carrier-protein] synthase II: AzCIB_1763, AzCIB_2799.
Step 2: Acetoacetyl-[acp] => (3R)-3-Hydroxybutanoyl-[acyl-carrier protein]. (3R)-3-Hydroxybutanoyl-[acyl-carrier protein] + NADP+ <=> Acetoacetyl-[acp] + NADPH + H+ (R04533, EC 1.1.1.100). Catalysed by 3-oxoacyl-[acyl-carrier protein] reductase: AzCIB_1477, AzCIB_1615, AzCIB_1913, AzCIB_2310, AzCIB_2415, AzCIB_2466, AzCIB_2510, AzCIB_2541, AzCIB_2801.
Step 3: (3R)-3-Hydroxybutanoyl-[acyl-carrier protein] => But-2-enoyl-[acyl-carrier protein]. (3R)-3-Hydroxybutanoyl-[acyl-carrier protein] <=> But-2-enoyl-[acyl-carrier protein] + H2O (R04428, EC 4.2.1.59). Catalysed by 3-hydroxyacyl-[acyl-carrier-protein] dehydratase: AzCIB_1902, AzCIB_2214.
Step 4: But-2-enoyl-[acyl-carrier protein] => Butyryl-[acp]. Butyryl-[acp] + NAD+ <=> But-2-enoyl-[acyl-carrier protein] + NADH + H+ (R04429, EC 1.3.1.9). Catalysed by enoyl-[acyl-carrier protein] reductase I: AzCIB_1559, AzCIB_1831. Alternatively: Butyryl-[acp] + NADP+ <=> But-2-enoyl-[acyl-carrier protein] + NADPH + H+ (R04430, EC 1.3.1.10). Catalysed by enoyl-[acyl-carrier protein] reductase I: AzCIB_1559, AzCIB_1831.
Step 5: Butyryl-[acp] + Malonyl-[acyl-carrier protein] => 3-Oxohexanoyl-[acp]. Butyryl-[acp] + Malonyl-[acyl-carrier protein] <=> 3-Oxohexanoyl-[acp] + CO2 + Acyl-carrier protein (R04952, EC 2.3.1.179, 2.3.1.41). Catalysed by 3-oxoacyl-[acyl-carrier-protein] synthase I: AzCIB_1910; 3-oxoacyl-[acyl-carrier-protein] synthase II: AzCIB_1763, AzCIB_2799.
Step 6: 3-Oxohexanoyl-[acp] => (3R)-3-Hydroxyhexanoyl-[acyl-carrier protein]. (3R)-3-Hydroxyhexanoyl-[acyl-carrier protein] + NADP+ <=> 3-Oxohexanoyl-[acp] + NADPH + H+ (R04953, EC 1.1.1.100). Catalysed by 3-oxoacyl-[acyl-carrier protein] reductase: AzCIB_1477, AzCIB_1615, AzCIB_1913, AzCIB_2310, AzCIB_2415, AzCIB_2466, AzCIB_2510, AzCIB_2541, AzCIB_2801.
Step 7: (3R)-3-Hydroxyhexanoyl-[acyl-carrier protein] => trans-Hex-2-enoyl-[acp]. (3R)-3-Hydroxyhexanoyl-[acyl-carrier protein] <=> trans-Hex-2-enoyl-[acp] + H2O (R04954, EC 4.2.1.59). Catalysed by 3-hydroxyacyl-[acyl-carrier-protein] dehydratase: AzCIB_1902, AzCIB_2214.
Step 8: trans-Hex-2-enoyl-[acp] => Hexanoyl-[acp]. Hexanoyl-[acp] + NAD+ <=> trans-Hex-2-enoyl-[acp] + NADH + H+ (R04955, EC 1.3.1.9). Catalysed by enoyl-[acyl-carrier protein] reductase I: AzCIB_1559, AzCIB_1831. Alternatively: Hexanoyl-[acp] + NADP+ <=> trans-Hex-2-enoyl-[acp] + NADPH + H+ (R04956, EC 1.3.1.10). Catalysed by enoyl-[acyl-carrier protein] reductase I: AzCIB_1559, AzCIB_1831.
Step 9: Hexanoyl-[acp] + Malonyl-[acyl-carrier protein] => 3-Oxooctanoyl-[acp]. Hexanoyl-[acp] + Malonyl-[acyl-carrier protein] <=> 3-Oxooctanoyl-[acp] + CO2 + Acyl-carrier protein (R04957, EC 2.3.1.179, 2.3.1.41). Catalysed by 3-oxoacyl-[acyl-carrier-protein] synthase I: AzCIB_1910; 3-oxoacyl-[acyl-carrier-protein] synthase II: AzCIB_1763, AzCIB_2799.
Step 10: 3-Oxooctanoyl-[acp] => (3R)-3-Hydroxyoctanoyl-[acyl-carrier protein]. (3R)-3-Hydroxyoctanoyl-[acyl-carrier protein] + NADP+ <=> 3-Oxooctanoyl-[acp] + NADPH + H+ (R04536, EC 1.1.1.100). Catalysed by 3-oxoacyl-[acyl-carrier protein] reductase: AzCIB_1477, AzCIB_1615, AzCIB_1913, AzCIB_2310, AzCIB_2415, AzCIB_2466, AzCIB_2510, AzCIB_2541, AzCIB_2801.
Step 11: (3R)-3-Hydroxyoctanoyl-[acyl-carrier protein] => trans-Oct-2-enoyl-[acp]. (3R)-3-Hydroxyoctanoyl-[acyl-carrier protein] <=> trans-Oct-2-enoyl-[acp] + H2O (R04537, EC 4.2.1.59). Catalysed by 3-hydroxyacyl-[acyl-carrier-protein] dehydratase: AzCIB_1902, AzCIB_2214.
Step 12: trans-Oct-2-enoyl-[acp] => Octanoyl-[acp]. Octanoyl-[acp] + NAD+ <=> trans-Oct-2-enoyl-[acp] + NADH + H+ (R04958, EC 1.3.1.9). Catalysed by enoyl-[acyl-carrier protein] reductase I: AzCIB_1559, AzCIB_1831. Alternatively: Octanoyl-[acp] + NADP+ <=> trans-Oct-2-enoyl-[acp] + NADPH + H+ (R04959, EC 1.3.1.10). Catalysed by enoyl-[acyl-carrier protein] reductase I: AzCIB_1559, AzCIB_1831.
Step 13: Octanoyl-[acp] + Malonyl-[acyl-carrier protein] => 3-Oxodecanoyl-[acp]. Octanoyl-[acp] + Malonyl-[acyl-carrier protein] <=> 3-Oxodecanoyl-[acp] + CO2 + Acyl-carrier protein (R04960, EC 2.3.1.179, 2.3.1.41). Catalysed by 3-oxoacyl-[acyl-carrier-protein] synthase I: AzCIB_1910; 3-oxoacyl-[acyl-carrier-protein] synthase II: AzCIB_1763, AzCIB_2799.
Step 14: 3-Oxodecanoyl-[acp] => (3R)-3-Hydroxydecanoyl-[acyl-carrier protein]. (3R)-3-Hydroxydecanoyl-[acyl-carrier protein] + NADP+ <=> 3-Oxodecanoyl-[acp] + NADPH (R04534, EC 1.1.1.100). Catalysed by 3-oxoacyl-[acyl-carrier protein] reductase: AzCIB_1477, AzCIB_1615, AzCIB_1913, AzCIB_2310, AzCIB_2415, AzCIB_2466, AzCIB_2510, AzCIB_2541, AzCIB_2801.
Step 15: (3R)-3-Hydroxydecanoyl-[acyl-carrier protein] => trans-Dec-2-enoyl-[acp]. (3R)-3-Hydroxydecanoyl-[acyl-carrier protein] <=> trans-Dec-2-enoyl-[acp] + H2O (R04535, EC 4.2.1.59). Catalysed by 3-hydroxyacyl-[acyl-carrier-protein] dehydratase: AzCIB_1902, AzCIB_2214.
Step 16: trans-Dec-2-enoyl-[acp] => Decanoyl-[acp]. Decanoyl-[acp] + NAD+ <=> trans-Dec-2-enoyl-[acp] + NADH + H+ (R04961, EC 1.3.1.9). Catalysed by enoyl-[acyl-carrier protein] reductase I: AzCIB_1559, AzCIB_1831. Alternatively: Decanoyl-[acp] + NADP+ <=> trans-Dec-2-enoyl-[acp] + NADPH + H+ (R04962, EC 1.3.1.10). Catalysed by enoyl-[acyl-carrier protein] reductase I: AzCIB_1559, AzCIB_1831.
Step 17: Decanoyl-[acp] + Malonyl-[acyl-carrier protein] => 3-Oxododecanoyl-[acp]. Decanoyl-[acp] + Malonyl-[acyl-carrier protein] <=> 3-Oxododecanoyl-[acp] + CO2 + Acyl-carrier protein (R04963, EC 2.3.1.179, 2.3.1.41). Catalysed by 3-oxoacyl-[acyl-carrier-protein] synthase I: AzCIB_1910; 3-oxoacyl-[acyl-carrier-protein] synthase II: AzCIB_1763, AzCIB_2799.
Step 18: 3-Oxododecanoyl-[acp] => (3R)-3-Hydroxydodecanoyl-[acyl-carrier protein]. (3R)-3-Hydroxydodecanoyl-[acyl-carrier protein] + NADP+ <=> 3-Oxododecanoyl-[acp] + NADPH + H+ (R04964, EC 1.1.1.100). Catalysed by 3-oxoacyl-[acyl-carrier protein] reductase: AzCIB_1477, AzCIB_1615, AzCIB_1913, AzCIB_2310, AzCIB_2415, AzCIB_2466, AzCIB_2510, AzCIB_2541, AzCIB_2801.
Step 19: (3R)-3-Hydroxydodecanoyl-[acyl-carrier protein] => trans-Dodec-2-enoyl-[acp]. (3R)-3-Hydroxydodecanoyl-[acyl-carrier protein] <=> trans-Dodec-2-enoyl-[acp] + H2O (R04965, EC 4.2.1.59). Catalysed by 3-hydroxyacyl-[acyl-carrier-protein] dehydratase: AzCIB_1902, AzCIB_2214.
Step 20: trans-Dodec-2-enoyl-[acp] => Dodecanoyl-[acyl-carrier protein]. Dodecanoyl-[acyl-carrier protein] + NAD+ <=> trans-Dodec-2-enoyl-[acp] + NADH + H+ (R04724, EC 1.3.1.9). Catalysed by enoyl-[acyl-carrier protein] reductase I: AzCIB_1559, AzCIB_1831. Alternatively: Dodecanoyl-[acyl-carrier protein] + NADP+ <=> trans-Dodec-2-enoyl-[acp] + NADPH + H+ (R04725, EC 1.3.1.10). Catalysed by enoyl-[acyl-carrier protein] reductase I: AzCIB_1559, AzCIB_1831.
Step 21: Dodecanoyl-[acyl-carrier protein] + Malonyl-[acyl-carrier protein] => 3-Oxotetradecanoyl-[acp]. Dodecanoyl-[acyl-carrier protein] + Malonyl-[acyl-carrier protein] <=> 3-Oxotetradecanoyl-[acp] + CO2 + Acyl-carrier protein (R04726, EC 2.3.1.179, 2.3.1.41). Catalysed by 3-oxoacyl-[acyl-carrier-protein] synthase I: AzCIB_1910; 3-oxoacyl-[acyl-carrier-protein] synthase II: AzCIB_1763, AzCIB_2799.
Step 22: 3-Oxotetradecanoyl-[acp] => (3R)-3-Hydroxytetradecanoyl-[acyl-carrier protein]. (3R)-3-Hydroxytetradecanoyl-[acyl-carrier protein] + NADP+ <=> 3-Oxotetradecanoyl-[acp] + NADPH + H+ (R04566, EC 1.1.1.100). Catalysed by 3-oxoacyl-[acyl-carrier protein] reductase: AzCIB_1477, AzCIB_1615, AzCIB_1913, AzCIB_2310, AzCIB_2415, AzCIB_2466, AzCIB_2510, AzCIB_2541, AzCIB_2801.
Step 23: (3R)-3-Hydroxytetradecanoyl-[acyl-carrier protein] => trans-Tetradec-2-enoyl-[acp]. (3R)-3-Hydroxytetradecanoyl-[acyl-carrier protein] <=> trans-Tetradec-2-enoyl-[acp] + H2O (R04568, EC 4.2.1.59). Catalysed by 3-hydroxyacyl-[acyl-carrier-protein] dehydratase: AzCIB_1902, AzCIB_2214.
Step 24: trans-Tetradec-2-enoyl-[acp] => Tetradecanoyl-[acp]. Tetradecanoyl-[acp] + NAD+ <=> trans-Tetradec-2-enoyl-[acp] + NADH + H+ (R04966, EC 1.3.1.9). Catalysed by enoyl-[acyl-carrier protein] reductase I: AzCIB_1559, AzCIB_1831. Alternatively: Tetradecanoyl-[acp] + NADP+ <=> trans-Tetradec-2-enoyl-[acp] + NADPH + H+ (R04967, EC 1.3.1.10). Catalysed by enoyl-[acyl-carrier protein] reductase I: AzCIB_1559, AzCIB_1831.
Step 25: Tetradecanoyl-[acp] + Malonyl-[acyl-carrier protein] => 3-Oxohexadecanoyl-[acp]. Tetradecanoyl-[acp] + Malonyl-[acyl-carrier protein] <=> 3-Oxohexadecanoyl-[acp] + CO2 + Acyl-carrier protein (R04968, EC 2.3.1.179, 2.3.1.41). Catalysed by 3-oxoacyl-[acyl-carrier-protein] synthase I: AzCIB_1910; 3-oxoacyl-[acyl-carrier-protein] synthase II: AzCIB_1763, AzCIB_2799.
Step 26: 3-Oxohexadecanoyl-[acp] => (3R)-3-Hydroxypalmitoyl-[acyl-carrier protein]. (3R)-3-Hydroxypalmitoyl-[acyl-carrier protein] + NADP+ <=> 3-Oxohexadecanoyl-[acp] + NADPH + H+ (R04543, EC 1.1.1.100). Catalysed by 3-oxoacyl-[acyl-carrier protein] reductase: AzCIB_1477, AzCIB_1615, AzCIB_1913, AzCIB_2310, AzCIB_2415, AzCIB_2466, AzCIB_2510, AzCIB_2541, AzCIB_2801.
Step 27: (3R)-3-Hydroxypalmitoyl-[acyl-carrier protein] => trans-Hexadec-2-enoyl-[acp]. (3R)-3-Hydroxypalmitoyl-[acyl-carrier protein] <=> trans-Hexadec-2-enoyl-[acp] + H2O (R04544, EC 4.2.1.59). Catalysed by 3-hydroxyacyl-[acyl-carrier-protein] dehydratase: AzCIB_1902, AzCIB_2214.
Step 28: trans-Hexadec-2-enoyl-[acp] => Hexadecanoyl-[acp]. Hexadecanoyl-[acp] + NAD+ <=> trans-Hexadec-2-enoyl-[acp] + NADH + H+ (R04969, EC 1.3.1.9). Catalysed by enoyl-[acyl-carrier protein] reductase I: AzCIB_1559, AzCIB_1831. Alternatively: Hexadecanoyl-[acp] + NADP+ <=> trans-Hexadec-2-enoyl-[acp] + NADPH + H+ (R04970, EC 1.3.1.10). Catalysed by enoyl-[acyl-carrier protein] reductase I: AzCIB_1559, AzCIB_1831.

## Reaction sequence 2
Step 1: Palmitoyl-CoA => trans-Hexadec-2-enoyl-CoA. Palmitoyl-CoA + FAD <=> trans-Hexadec-2-enoyl-CoA + FADH2 (R01279, EC 1.3.8.7, 1.3.8.8, 1.3.99.-). Catalysed by acyl-CoA dehydrogenase: AzCIB_2469, AzCIB_2474, AzCIB_2507, AzCIB_2533, AzCIB_2540, AzCIB_4475, AzCIB_4616; long-chain-acyl-CoA dehydrogenase: AzCIB_2531; acyl-CoA dehydrogenase: AzCIB_4206.
Step 2: trans-Hexadec-2-enoyl-CoA <=> (S)-3-Hydroxyhexadecanoyl-CoA. (S)-3-Hydroxyhexadecanoyl-CoA <=> trans-Hexadec-2-enoyl-CoA + H2O (R04738, EC 4.2.1.17). Catalysed by enoyl-CoA hydratase: AzCIB_0640, AzCIB_1939, AzCIB_2914; 3-hydroxyacyl-CoA dehydrogenase / enoyl-CoA hydratase / 3-hydroxybutyryl-CoA epimerase: AzCIB_4204; 3-hydroxyacyl-CoA dehydrogenase / enoyl-CoA hydratase / 3-hydroxybutyryl-CoA epimerase / enoyl-CoA isomerase: AzCIB_2517.
Step 3: (S)-3-Hydroxyhexadecanoyl-CoA <=> 3-Oxopalmitoyl-CoA. (S)-3-Hydroxyhexadecanoyl-CoA + NAD+ <=> 3-Oxopalmitoyl-CoA + NADH + H+ (R04737, EC 1.1.1.35). Catalysed by 3-hydroxyacyl-CoA dehydrogenase / enoyl-CoA hydratase / 3-hydroxybutyryl-CoA epimerase: AzCIB_4204; 3-hydroxyacyl-CoA dehydrogenase / enoyl-CoA hydratase / 3-hydroxybutyryl-CoA epimerase / enoyl-CoA isomerase: AzCIB_2517; 3-hydroxyacyl-CoA dehydrogenase: AzCIB_4201.
Step 4: 3-Oxopalmitoyl-CoA <=> Tetradecanoyl-CoA + Acetyl-CoA. Tetradecanoyl-CoA + Acetyl-CoA <=> CoA + 3-Oxopalmitoyl-CoA (R03991, EC 2.3.1.16). Catalysed by acetyl-CoA acyltransferase: AzCIB_2519, AzCIB_2433, AzCIB_4200.
Step 5: Tetradecanoyl-CoA => trans-Tetradec-2-enoyl-CoA. Tetradecanoyl-CoA + FAD <=> trans-Tetradec-2-enoyl-CoA + FADH2 (R03990, EC 1.3.8.7, 1.3.8.8, 1.3.99.-). Catalysed by acyl-CoA dehydrogenase: AzCIB_2469, AzCIB_2474, AzCIB_2507, AzCIB_2533, AzCIB_2540, AzCIB_4475, AzCIB_4616; long-chain-acyl-CoA dehydrogenase: AzCIB_2531; acyl-CoA dehydrogenase: AzCIB_4206.
Step 6: trans-Tetradec-2-enoyl-CoA <=> (S)-3-Hydroxytetradecanoyl-CoA. (S)-3-Hydroxytetradecanoyl-CoA <=> trans-Tetradec-2-enoyl-CoA + H2O (R04740, EC 4.2.1.17). Catalysed by enoyl-CoA hydratase: AzCIB_0640, AzCIB_1939, AzCIB_2914; 3-hydroxyacyl-CoA dehydrogenase / enoyl-CoA hydratase / 3-hydroxybutyryl-CoA epimerase: AzCIB_4204; 3-hydroxyacyl-CoA dehydrogenase / enoyl-CoA hydratase / 3-hydroxybutyryl-CoA epimerase / enoyl-CoA isomerase: AzCIB_2517.
Step 7: (S)-3-Hydroxytetradecanoyl-CoA <=> 3-Oxotetradecanoyl-CoA. (S)-3-Hydroxytetradecanoyl-CoA + NAD+ <=> 3-Oxotetradecanoyl-CoA + NADH (R04739, EC 1.1.1.35). Catalysed by 3-hydroxyacyl-CoA dehydrogenase / enoyl-CoA hydratase / 3-hydroxybutyryl-CoA epimerase: AzCIB_4204; 3-hydroxyacyl-CoA dehydrogenase / enoyl-CoA hydratase / 3-hydroxybutyryl-CoA epimerase / enoyl-CoA isomerase: AzCIB_2517; 3-hydroxyacyl-CoA dehydrogenase: AzCIB_4201.
Step 8: 3-Oxotetradecanoyl-CoA <=> Lauroyl-CoA + Acetyl-CoA. Lauroyl-CoA + Acetyl-CoA <=> CoA + 3-Oxotetradecanoyl-CoA (R03858, EC 2.3.1.16). Catalysed by acetyl-CoA acyltransferase: AzCIB_2519, AzCIB_2433, AzCIB_4200.
Step 9: Lauroyl-CoA => 2-trans-Dodecenoyl-CoA. Lauroyl-CoA + FAD <=> 2-trans-Dodecenoyl-CoA + FADH2 (R03857, EC 1.3.8.7, 1.3.8.8, 1.3.99.-). Catalysed by acyl-CoA dehydrogenase: AzCIB_2469, AzCIB_2474, AzCIB_2507, AzCIB_2533, AzCIB_2540, AzCIB_4475, AzCIB_4616; long-chain-acyl-CoA dehydrogenase: AzCIB_2531; acyl-CoA dehydrogenase: AzCIB_4206.
Step 10: 2-trans-Dodecenoyl-CoA <=> (S)-3-Hydroxydodecanoyl-CoA. (S)-3-Hydroxydodecanoyl-CoA <=> 2-trans-Dodecenoyl-CoA + H2O (R04170, EC 4.2.1.17). Catalysed by enoyl-CoA hydratase: AzCIB_0640, AzCIB_1939, AzCIB_2914; 3-hydroxyacyl-CoA dehydrogenase / enoyl-CoA hydratase / 3-hydroxybutyryl-CoA epimerase: AzCIB_4204; 3-hydroxyacyl-CoA dehydrogenase / enoyl-CoA hydratase / 3-hydroxybutyryl-CoA epimerase / enoyl-CoA isomerase: AzCIB_2517.
Step 11: (S)-3-Hydroxydodecanoyl-CoA <=> 3-Oxododecanoyl-CoA. (S)-3-Hydroxydodecanoyl-CoA + NAD+ <=> 3-Oxododecanoyl-CoA + NADH + H+ (R04741, EC 1.1.1.35). Catalysed by 3-hydroxyacyl-CoA dehydrogenase / enoyl-CoA hydratase / 3-hydroxybutyryl-CoA epimerase: AzCIB_4204; 3-hydroxyacyl-CoA dehydrogenase / enoyl-CoA hydratase / 3-hydroxybutyryl-CoA epimerase / enoyl-CoA isomerase: AzCIB_2517; 3-hydroxyacyl-CoA dehydrogenase: AzCIB_4201.
Step 12: 3-Oxododecanoyl-CoA <=> Decanoyl-CoA + Acetyl-CoA. Decanoyl-CoA + Acetyl-CoA <=> CoA + 3-Oxododecanoyl-CoA (R04742, EC 2.3.1.16). Catalysed by acetyl-CoA acyltransferase: AzCIB_2519, AzCIB_2433, AzCIB_4200.
Step 13: Decanoyl-CoA => trans-Dec-2-enoyl-CoA. Decanoyl-CoA + FAD <=> trans-Dec-2-enoyl-CoA + FADH2 (R04754, EC 1.3.8.7, 1.3.8.8, 1.3.99.-). Catalysed by acyl-CoA dehydrogenase: AzCIB_2469, AzCIB_2474, AzCIB_2507, AzCIB_2533, AzCIB_2540, AzCIB_4475, AzCIB_4616; long-chain-acyl-CoA dehydrogenase: AzCIB_2531; acyl-CoA dehydrogenase: AzCIB_4206.
Step 14: trans-Dec-2-enoyl-CoA <=> (S)-Hydroxydecanoyl-CoA. (S)-Hydroxydecanoyl-CoA <=> trans-Dec-2-enoyl-CoA + H2O (R04744, EC 4.2.1.17). Catalysed by enoyl-CoA hydratase: AzCIB_0640, AzCIB_1939, AzCIB_2914; 3-hydroxyacyl-CoA dehydrogenase / enoyl-CoA hydratase / 3-hydroxybutyryl-CoA epimerase: AzCIB_4204; 3-hydroxyacyl-CoA dehydrogenase / enoyl-CoA hydratase / 3-hydroxybutyryl-CoA epimerase / enoyl-CoA isomerase: AzCIB_2517.
Step 15: (S)-Hydroxydecanoyl-CoA <=> 3-Oxodecanoyl-CoA. (S)-Hydroxydecanoyl-CoA + NAD+ <=> 3-Oxodecanoyl-CoA + NADH + H+ (R04743, EC 1.1.1.35). Catalysed by 3-hydroxyacyl-CoA dehydrogenase: AzCIB_4201.
Step 16: 3-Oxodecanoyl-CoA <=> Octanoyl-CoA + Acetyl-CoA. Octanoyl-CoA + Acetyl-CoA <=> CoA + 3-Oxodecanoyl-CoA (R03778, EC 2.3.1.16). Catalysed by acetyl-CoA acyltransferase: AzCIB_2519, AzCIB_2433, AzCIB_4200.
Step 17: Octanoyl-CoA => trans-Oct-2-enoyl-CoA. Octanoyl-CoA + FAD <=> trans-Oct-2-enoyl-CoA + FADH2 (R03777, EC 1.3.8.7, 1.3.8.8, 1.3.99.-). Catalysed by acyl-CoA dehydrogenase: AzCIB_2469, AzCIB_2474, AzCIB_2507, AzCIB_2533, AzCIB_2540, AzCIB_4475, AzCIB_4616; long-chain-acyl-CoA dehydrogenase: AzCIB_2531; acyl-CoA dehydrogenase: AzCIB_4206.
Step 18: trans-Oct-2-enoyl-CoA <=> (S)-3-Hydroxyoctanoyl-CoA. (S)-3-Hydroxyoctanoyl-CoA <=> trans-Oct-2-enoyl-CoA + H2O (R04746, EC 4.2.1.17). Catalysed by enoyl-CoA hydratase: AzCIB_0640, AzCIB_1939, AzCIB_2914; 3-hydroxyacyl-CoA dehydrogenase / enoyl-CoA hydratase / 3-hydroxybutyryl-CoA epimerase: AzCIB_4204; 3-hydroxyacyl-CoA dehydrogenase / enoyl-CoA hydratase / 3-hydroxybutyryl-CoA epimerase / enoyl-CoA isomerase: AzCIB_2517.
Step 19: (S)-3-Hydroxyoctanoyl-CoA <=> 3-Oxooctanoyl-CoA. (S)-3-Hydroxyoctanoyl-CoA + NAD+ <=> 3-Oxooctanoyl-CoA + NADH + H+ (R04745, EC 1.1.1.35). Catalysed by 3-hydroxyacyl-CoA dehydrogenase / enoyl-CoA hydratase / 3-hydroxybutyryl-CoA epimerase: AzCIB_4204; 3-hydroxyacyl-CoA dehydrogenase / enoyl-CoA hydratase / 3-hydroxybutyryl-CoA epimerase / enoyl-CoA isomerase: AzCIB_2517; 3-hydroxyacyl-CoA dehydrogenase: AzCIB_4201.
Step 20: 3-Oxooctanoyl-CoA <=> Hexanoyl-CoA + Acetyl-CoA. Hexanoyl-CoA + Acetyl-CoA <=> CoA + 3-Oxooctanoyl-CoA (R04747, EC 2.3.1.16). Catalysed by acetyl-CoA acyltransferase: AzCIB_2519, AzCIB_2433, AzCIB_4200.
Step 21: Hexanoyl-CoA => trans-Hex-2-enoyl-CoA. Hexanoyl-CoA + FAD <=> trans-Hex-2-enoyl-CoA + FADH2 (R04751, EC 1.3.8.1, 1.3.8.7, 1.3.8.8, 1.3.99.-). Catalysed by butyryl-CoA dehydrogenase: AzCIB_0430; acyl-CoA dehydrogenase: AzCIB_2469, AzCIB_2474, AzCIB_2507, AzCIB_2533, AzCIB_2540, AzCIB_4475, AzCIB_4616; long-chain-acyl-CoA dehydrogenase: AzCIB_2531; acyl-CoA dehydrogenase: AzCIB_4206.
Step 22: trans-Hex-2-enoyl-CoA <=> (S)-Hydroxyhexanoyl-CoA. (S)-Hydroxyhexanoyl-CoA <=> trans-Hex-2-enoyl-CoA + H2O (R04749, EC 4.2.1.17). Catalysed by enoyl-CoA hydratase: AzCIB_0640, AzCIB_1939, AzCIB_2914; 3-hydroxyacyl-CoA dehydrogenase / enoyl-CoA hydratase / 3-hydroxybutyryl-CoA epimerase: AzCIB_4204; 3-hydroxyacyl-CoA dehydrogenase / enoyl-CoA hydratase / 3-hydroxybutyryl-CoA epimerase / enoyl-CoA isomerase: AzCIB_2517.
Step 23: (S)-Hydroxyhexanoyl-CoA <=> 3-Oxohexanoyl-CoA. (S)-Hydroxyhexanoyl-CoA + NAD+ <=> 3-Oxohexanoyl-CoA + NADH + H+ (R04748, EC 1.1.1.35). Catalysed by 3-hydroxyacyl-CoA dehydrogenase / enoyl-CoA hydratase / 3-hydroxybutyryl-CoA epimerase: AzCIB_4204; 3-hydroxyacyl-CoA dehydrogenase / enoyl-CoA hydratase / 3-hydroxybutyryl-CoA epimerase / enoyl-CoA isomerase: AzCIB_2517; 3-hydroxyacyl-CoA dehydrogenase: AzCIB_4201.
Step 24: 3-Oxohexanoyl-CoA <=> Butanoyl-CoA + Acetyl-CoA. Acetyl-CoA + Butanoyl-CoA <=> CoA + 3-Oxohexanoyl-CoA (R01177, EC 2.3.1.16, 2.3.1.9). Catalysed by acetyl-CoA C-acetyltransferase: AzCIB_0429, AzCIB_1781, AzCIB_2515, AzCIB_2519, AzCIB_2730, AzCIB_2936, AzCIB_4205, AzCIB_4488; acetyl-CoA acyltransferase: AzCIB_2519, AzCIB_2433, AzCIB_4200.
Step 25: Butanoyl-CoA <=> Crotonoyl-CoA. Butanoyl-CoA + FAD <=> FADH2 + Crotonoyl-CoA (R01175, EC 1.3.8.1, 1.3.8.7, 1.3.99.-). Catalysed by butyryl-CoA dehydrogenase: AzCIB_0430; acyl-CoA dehydrogenase: AzCIB_2469, AzCIB_2474, AzCIB_2507, AzCIB_2533, AzCIB_2540, AzCIB_4475, AzCIB_4616; acyl-CoA dehydrogenase: AzCIB_4206.
Step 26: Crotonoyl-CoA <=> (S)-3-Hydroxybutanoyl-CoA. (S)-3-Hydroxybutanoyl-CoA <=> Crotonoyl-CoA + H2O (R03026, EC 4.2.1.17). Catalysed by enoyl-CoA hydratase: AzCIB_0640, AzCIB_1939, AzCIB_2914; 3-hydroxyacyl-CoA dehydrogenase / enoyl-CoA hydratase / 3-hydroxybutyryl-CoA epimerase: AzCIB_4204; 3-hydroxyacyl-CoA dehydrogenase / enoyl-CoA hydratase / 3-hydroxybutyryl-CoA epimerase / enoyl-CoA isomerase: AzCIB_2517.
Step 27: (S)-3-Hydroxybutanoyl-CoA <=> Acetoacetyl-CoA. (S)-3-Hydroxybutanoyl-CoA + NAD+ <=> Acetoacetyl-CoA + NADH + H+ (R01975, EC 1.1.1.35). Catalysed by 3-hydroxyacyl-CoA dehydrogenase / enoyl-CoA hydratase / 3-hydroxybutyryl-CoA epimerase: AzCIB_4204; 3-hydroxyacyl-CoA dehydrogenase / enoyl-CoA hydratase / 3-hydroxybutyryl-CoA epimerase / enoyl-CoA isomerase: AzCIB_2517; 3-hydroxyacyl-CoA dehydrogenase: AzCIB_4201.
Step 28: Acetoacetyl-CoA <=> Acetyl-CoA. 2 Acetyl-CoA <=> CoA + Acetoacetyl-CoA (R00238, EC 2.3.1.16, 2.3.1.9). Catalysed by acetyl-CoA C-acetyltransferase: AzCIB_0429, AzCIB_1781, AzCIB_2515, AzCIB_2519, AzCIB_2730, AzCIB_2936, AzCIB_4205, AzCIB_4488; acetyl-CoA acyltransferase: AzCIB_2519, AzCIB_2433, AzCIB_4200.

## Reaction sequence 3 (genes listed for only part of it)
Step 1: Acetyl-CoA => Malonyl-CoA. ATP + Acetyl-CoA + HCO3- <=> ADP + Orthophosphate + Malonyl-CoA (R00742, EC 6.4.1.2). Catalysed by acetyl-CoA carboxylase, biotin carboxylase subunit: AzCIB_3809; acetyl-CoA carboxylase carboxyl transferase subunit alpha: AzCIB_3759; acetyl-CoA carboxylase carboxyl transferase subunit beta: AzCIB_3034; acetyl-CoA carboxylase biotin carboxyl carrier protein: AzCIB_3808.
Step 2: Malonyl-CoA => Malonyl-[acyl-carrier protein]. Malonyl-CoA + Acyl-carrier protein <=> CoA + Malonyl-[acyl-carrier protein] (R01626, EC 2.3.1.39). Catalysed by [acyl-carrier-protein] S-malonyltransferase: AzCIB_2802.
Step 3: From the substrate of step 1: Acetyl-CoA => Acetyl-[acyl-carrier protein]. Reaction R01624. No gene is listed for this step.
Step 4: Acetyl-[acyl-carrier protein] + Malonyl-[acyl-carrier protein] => Acetoacetyl-[acp]. Reaction R04355 (AzCIB_1910, AzCIB_1763, AzCIB_2799), as in step 1 of reaction sequence 1.
Alternative to steps 3-4: Acetyl-CoA + Malonyl-[acyl-carrier protein] => Acetoacetyl-[acp]. Acetyl-CoA + Malonyl-[acyl-carrier protein] <=> Acetoacetyl-[acp] + CoA + CO2 (R10707, EC 2.3.1.180). Catalysed by 3-oxoacyl-[acyl-carrier-protein] synthase III: AzCIB_2803.

## Further reactions
Hexadecanoic acid => Palmitoyl-CoA. ATP + Hexadecanoic acid + CoA <=> AMP + Palmitoyl-CoA + Diphosphate (R01280, EC 6.2.1.3). Catalysed by long-chain-fatty-acid---CoA ligase: AzCIB_1491, AzCIB_3050, AzCIB_4070.
Hexadecanoyl-[acp] => 3-Oxostearoyl-[acp]. Hexadecanoyl-[acp] + Malonyl-[acyl-carrier protein] <=> 3-Oxostearoyl-[acp] + Acyl-carrier protein + CO2 (R07762, EC 2.3.1.179, 2.3.1.41). Catalysed by 3-oxoacyl-[acyl-carrier-protein] synthase I: AzCIB_1910; 3-oxoacyl-[acyl-carrier-protein] synthase II: AzCIB_1763, AzCIB_2799.
3-Oxostearoyl-[acp] => (3R)-3-Hydroxyoctadecanoyl-[acyl-carrier protein]. 3-Oxostearoyl-[acp] + NADPH + H+ <=> (3R)-3-Hydroxyoctadecanoyl-[acyl-carrier protein] + NADP+ (R07763, EC 1.1.1.100). Catalysed by 3-oxoacyl-[acyl-carrier protein] reductase: AzCIB_1477, AzCIB_1615, AzCIB_1913, AzCIB_2310, AzCIB_2415, AzCIB_2466, AzCIB_2510, AzCIB_2541, AzCIB_2801.
(3R)-3-Hydroxyoctadecanoyl-[acyl-carrier protein] => (2E)-Octadecenoyl-[acp]. (3R)-3-Hydroxyoctadecanoyl-[acyl-carrier protein] <=> (2E)-Octadecenoyl-[acp] + H2O (R07764, EC 2.3.1.-, 4.2.1.-). Catalysed by 3-hydroxyacyl-[acyl-carrier-protein] dehydratase: AzCIB_1902, AzCIB_2214.
(2E)-Octadecenoyl-[acp] => Octadecanoyl-[acyl-carrier protein]. (2E)-Octadecenoyl-[acp] + NADH + H+ <=> Octadecanoyl-[acyl-carrier protein] + NAD+ (R07765, EC 1.3.1.9). Catalysed by enoyl-[acyl-carrier protein] reductase I: AzCIB_1559, AzCIB_1831.

The pathway described above: Fatty acid metabolism - Azoarcus sp. CIB
KEGG pathway azi01212
Class: Pathway map

## Modules complete in this genome
beta-Oxidation, acyl-CoA synthesis (M00086)
Fatty acid biosynthesis, initiation (M00082)
Fatty acid biosynthesis, elongation (M00083)
beta-Oxidation (M00087)
